A KEGG organism pathway
Organism: Capsicum annuum (peppers) (Eukaryotes > Plants > Eudicots > Nightshade family) (part 1 of 2)
Projected from a reference pathway through KEGG orthologs, so not all of it need apply to this organism.

## Reaction sequence 1
1) CO2 + D-Ribulose 1,5-bisphosphate <=> 3-Phospho-D-glycerate. D-Ribulose 1,5-bisphosphate + CO2 + H2O <=> 2 3-Phospho-D-glycerate (R00024, EC 4.1.1.39). Catalysed by ribulose-bisphosphate carboxylase large chain: 124892137, rbcL (13540226), orf484 (19989157); ribulose-bisphosphate carboxylase small chain: 107858580, 107860048, 107861339, 107868132, 124894887.
2) 3-Phospho-D-glycerate <=> 3-Phospho-D-glyceroyl phosphate. ATP + 3-Phospho-D-glycerate <=> ADP + 3-Phospho-D-glyceroyl phosphate (R01512, EC 2.7.2.3). Catalysed by phosphoglycerate kinase: 107843118, 107878881, 107878882.
3) 3-Phospho-D-glyceroyl phosphate <=> D-Glyceraldehyde 3-phosphate. D-Glyceraldehyde 3-phosphate + Orthophosphate + NAD+ <=> 3-Phospho-D-glyceroyl phosphate + NADH + H+ (R01061, EC 1.2.1.12). Catalysed by glyceraldehyde 3-phosphate dehydrogenase (phosphorylating): 107845282, 107848523, 107852742, 107862704, 107875869. Alternatively: D-Glyceraldehyde 3-phosphate + Orthophosphate + NADP+ <=> 3-Phospho-D-glyceroyl phosphate + NADPH + H+ (R01063, EC 1.2.1.13). Catalysed by glyceraldehyde-3-phosphate dehydrogenase (NADP+) (phosphorylating): 107851146, 107866774, 107870368, 107877699.
4) D-Glyceraldehyde 3-phosphate <=> Glycerone phosphate (R01015, EC 5.3.1.1). Catalysed by triosephosphate isomerase (TIM): 107840530, 107870207, 107873504.
5) D-Glyceraldehyde 3-phosphate + Glycerone phosphate <=> D-Fructose 1,6-bisphosphate. D-Fructose 1,6-bisphosphate <=> Glycerone phosphate + D-Glyceraldehyde 3-phosphate (R01068, EC 4.1.2.13). Catalysed by fructose-bisphosphate aldolase, class I: 107840477, 107843644, 107844273, 107847685, 107853384, 107858551, 107859905, 107878843.
6) D-Fructose 1,6-bisphosphate <=> D-Fructose 6-phosphate. D-Fructose 1,6-bisphosphate + H2O <=> D-Fructose 6-phosphate + Orthophosphate (R00762, EC 3.1.3.11). Catalysed by fructose-1,6-bisphosphatase I: 107840104, 107842812, 107845980, 107850669, 107867663.
7) D-Fructose 6-phosphate + D-Glyceraldehyde 3-phosphate <=> D-Erythrose 4-phosphate + D-Xylulose 5-phosphate (R01067, EC 2.2.1.1). Catalysed by transketolase: 107857557, 107870592.
8) D-Erythrose 4-phosphate + Glycerone phosphate <=> Sedoheptulose 1,7-bisphosphate. Sedoheptulose 1,7-bisphosphate <=> Glycerone phosphate + D-Erythrose 4-phosphate (R01829, EC 4.1.2.13). Catalysed by fructose-bisphosphate aldolase, class I: 107840477, 107843644, 107844273, 107847685, 107853384, 107858551, 107859905, 107878843.
9) From the product of step 7: D-Erythrose 4-phosphate + D-Fructose 6-phosphate <=> Sedoheptulose 7-phosphate + D-Glyceraldehyde 3-phosphate. Sedoheptulose 7-phosphate + D-Glyceraldehyde 3-phosphate <=> D-Erythrose 4-phosphate + D-Fructose 6-phosphate (R08575, EC 2.2.1.2). Catalysed by transaldolase: 107853880, 107867333.
10) From the product of step 8: Sedoheptulose 1,7-bisphosphate <=> Sedoheptulose 7-phosphate. Sedoheptulose 1,7-bisphosphate + H2O <=> Sedoheptulose 7-phosphate + Orthophosphate (R01845, EC 3.1.3.37). Catalysed by sedoheptulose-bisphosphatase: 107871105.
11) Sedoheptulose 7-phosphate + D-Glyceraldehyde 3-phosphate <=> D-Ribose 5-phosphate + D-Xylulose 5-phosphate (R01641, EC 2.2.1.1). Catalysed by transketolase: 107857557, 107870592.
12) D-Ribose 5-phosphate <=> D-Ribulose 5-phosphate (R01056, EC 5.3.1.6). Catalysed by ribose 5-phosphate isomerase A: 107839432, 107848158, 107859004, 107870760, 124885111.
13) From the product of step 11: D-Xylulose 5-phosphate <=> D-Ribulose 5-phosphate. D-Ribulose 5-phosphate <=> D-Xylulose 5-phosphate (R01529, EC 5.1.3.1). Catalysed by ribulose-phosphate 3-epimerase: 107848114, 107862261.
14) D-Ribulose 5-phosphate <=> D-Ribulose 1,5-bisphosphate. ATP + D-Ribulose 5-phosphate <=> ADP + D-Ribulose 1,5-bisphosphate (R01523, EC 2.7.1.19). Catalysed by phosphoribulokinase: 107869777.

## Reaction sequence 2
1) beta-D-Glucose 6-phosphate <=> D-Glucono-1,5-lactone 6-phosphate. beta-D-Glucose 6-phosphate + NADP+ <=> D-Glucono-1,5-lactone 6-phosphate + NADPH + H+ (R02736, EC 1.1.1.363, 1.1.1.49). Catalysed by glucose-6-phosphate 1-dehydrogenase: 107860735, 107868504, 107871175, 107878100. Alternatively: beta-D-Glucose 6-phosphate + NAD+ <=> D-Glucono-1,5-lactone 6-phosphate + NADH + H+ (R10907, EC 1.1.1.363). Catalysed by glucose-6-phosphate 1-dehydrogenase: 107860735, 107868504, 107871175, 107878100.
2) D-Glucono-1,5-lactone 6-phosphate <=> 6-Phospho-D-gluconate. D-Glucono-1,5-lactone 6-phosphate + H2O <=> 6-Phospho-D-gluconate (R02035, EC 3.1.1.31). Catalysed by 6-phosphogluconolactonase: 107847434, 107863060.
3) 6-Phospho-D-gluconate <=> D-Ribulose 5-phosphate. 6-Phospho-D-gluconate + NADP+ <=> D-Ribulose 5-phosphate + CO2 + NADPH + H+ (R01528, EC 1.1.1.44). Catalysed by 6-phosphogluconate dehydrogenase: 107850704, 107852749. Alternatively: 6-Phospho-D-gluconate + NAD+ <=> D-Ribulose 5-phosphate + CO2 + NADH + H+ (R10221, EC 1.1.1.343). Catalysed by 6-phosphogluconate dehydrogenase: 107850704, 107852749.
4) D-Ribulose 5-phosphate <=> D-Xylulose 5-phosphate. Reaction R01529 (107848114, 107862261), as in step 13 of reaction sequence 1.
5) From the product of step 3: D-Ribulose 5-phosphate <=> D-Ribose 5-phosphate. Reaction R01056 (107839432, 107848158, 107859004, 107870760, 124885111), as in step 12 of reaction sequence 1.
6) D-Ribose 5-phosphate + D-Xylulose 5-phosphate <=> Sedoheptulose 7-phosphate + D-Glyceraldehyde 3-phosphate. Reaction R01641 (107857557, 107870592), as in step 11 of reaction sequence 1.
7) Sedoheptulose 7-phosphate + D-Glyceraldehyde 3-phosphate <=> D-Erythrose 4-phosphate + D-Fructose 6-phosphate. Reaction R08575 (107853880, 107867333), as in step 9 of reaction sequence 1.
8) D-Erythrose 4-phosphate + D-Xylulose 5-phosphate <=> D-Fructose 6-phosphate + D-Glyceraldehyde 3-phosphate. Reaction R01067 (107857557, 107870592), as in step 7 of reaction sequence 1.
9) D-Fructose 6-phosphate <=> alpha-D-Glucose 6-phosphate. alpha-D-Glucose 6-phosphate <=> D-Fructose 6-phosphate (R13199, EC 5.3.1.9). Catalysed by glucose-6-phosphate isomerase: 107863463, 107867385.
10) alpha-D-Glucose 6-phosphate <=> beta-D-Glucose 6-phosphate (R02739, EC 5.1.3.15, 5.3.1.9). Catalysed by glucose-6-phosphate 1-epimerase: 107839269, 107845740, 107855325, 107858824, 107859988, 107877951; glucose-6-phosphate isomerase: 107863463, 107867385.

## Reaction sequence 3
1) Phosphoenolpyruvate <=> Oxaloacetate. Orthophosphate + Oxaloacetate <=> H2O + Phosphoenolpyruvate + CO2 (R00345, EC 4.1.1.31). Catalysed by phosphoenolpyruvate carboxylase: 107845307, 107854728, 107870777, 107878436, 107878607.
2) Oxaloacetate <=> L-Aspartate. L-Aspartate + 2-Oxoglutarate <=> Oxaloacetate + L-Glutamate (R00355, EC 2.6.1.1). Catalysed by aspartate aminotransferase, cytoplasmic: 107839125; aspartate aminotransferase, mitochondrial: 107845928, 107878424.
3) L-Aspartate <=> Oxaloacetate. Reaction R00355 (107839125, 107845928, 107878424), as in step 2 of reaction sequence 3.
4) Oxaloacetate <=> (S)-Malate. (S)-Malate + NAD+ <=> Oxaloacetate + NADH + H+ (R00342, EC 1.1.1.37). Catalysed by malate dehydrogenase: 107844759, 107864181; malate dehydrogenase: 107840119, 107842361, 107858619, 107862248, 107864539, 107878622.
5) (S)-Malate <=> Pyruvate. (S)-Malate + NAD+ <=> Pyruvate + CO2 + NADH + H+ (R00214, EC 1.1.1.39). Catalysed by malate dehydrogenase (decarboxylating): 107839152, 107848011.
6) Pyruvate <=> L-Alanine. L-Alanine + 2-Oxoglutarate <=> Pyruvate + L-Glutamate (R00258, EC 2.6.1.2). Catalysed by alanine transaminase: 107861640, 107861641, 107876048; glutamate--glyoxylate aminotransferase: 107838723, 107847729.
7) L-Alanine <=> Pyruvate. Reaction R00258 (107861640, 107861641, 107876048, 107838723, 107847729), as in step 6 of reaction sequence 3.
8) Pyruvate <=> Phosphoenolpyruvate. ATP + Pyruvate + Orthophosphate <=> AMP + Phosphoenolpyruvate + Diphosphate (R00206, EC 2.7.9.1). Catalysed by pyruvate, orthophosphate dikinase: 107842003.

## Reaction sequence 4
1) Phosphoenolpyruvate <=> Oxaloacetate. Reaction R00345 (107845307, 107854728, 107870777, 107878436, 107878607), as in step 1 of reaction sequence 3.
2) Oxaloacetate <=> (S)-Malate. (S)-Malate + NADP+ <=> Oxaloacetate + NADPH + H+ (R00343, EC 1.1.1.82). Catalysed by malate dehydrogenase (NADP+): 107850239.
3) (S)-Malate <=> Pyruvate + CO2. (S)-Malate + NADP+ <=> Pyruvate + CO2 + NADPH + H+ (R00216, EC 1.1.1.40). Catalysed by malate dehydrogenase (oxaloacetate-decarboxylating)(NADP+): 107842298, 107843507, 107847755, 107850438, 107861795.
4) Pyruvate <=> Phosphoenolpyruvate. Reaction R00206 (107842003), as in step 8 of reaction sequence 3.

## Reaction sequence 5
1) Nitrate <=> Nitrite. Nitrite + NAD+ + H2O <=> Nitrate + NADH + H+ (R00794, EC 1.7.1.1, 1.7.1.2). Catalysed by nitrate reductase (NAD(P)H): 107867964. Alternatively: Nitrite + NADP+ + H2O <=> Nitrate + NADPH + H+ (R00796, EC 1.7.1.2, 1.7.1.3). Catalysed by nitrate reductase (NAD(P)H): 107867964.
2) Nitrite <=> Ammonia. Ammonia + 2 H2O + 6 Oxidized ferredoxin <=> Nitrite + 6 Reduced ferredoxin + 6 H+ (R00790, EC 1.7.7.1). Catalysed by ferredoxin-nitrite reductase: 107840295, 107853280, 107858928.

## Further reactions
  Acetyl-CoA <=> Malonyl-CoA. ATP + Acetyl-CoA + HCO3- <=> ADP + Orthophosphate + Malonyl-CoA (R00742, EC 6.4.1.2). Catalysed by acetyl-CoA carboxylase, biotin carboxylase subunit: 107838710; acetyl-CoA carboxylase carboxyl transferase subunit alpha: 107842797; acetyl-CoA carboxylase carboxyl transferase subunit beta: accD (13540227); acetyl-CoA carboxylase biotin carboxyl carrier protein: 107855443, 107871444; acetyl-CoA carboxylase / biotin carboxylase 1: 107850244.
  3-Hydroxypropionyl-CoA <=> Propenoyl-CoA. 3-Hydroxypropionyl-CoA <=> Propenoyl-CoA + H2O (R03045, EC 4.2.1.17). Catalysed by enoyl-CoA hydratase: 107879181.
  Succinate <=> Fumarate. Quinone + Succinate <=> Hydroquinone + Fumarate (R02164, EC 1.3.5.1). Catalysed by succinate dehydrogenase (ubiquinone) flavoprotein subunit: 107859955; succinate dehydrogenase (ubiquinone) iron-sulfur subunit: 107860713, 107870847; succinate dehydrogenase (ubiquinone) cytochrome b560 subunit: sdh3 (19989013); succinate dehydrogenase (ubiquinone) subunit 4: sdh4 (19989063).
  Fumarate <=> (S)-Malate. (S)-Malate <=> Fumarate + H2O (R01082, EC 4.2.1.2). Catalysed by fumarate hydratase, class II: 107855132, 107864063.
  Succinate semialdehyde <=> 4-Hydroxybutanoic acid. 4-Hydroxybutanoic acid + NADP+ <=> Succinate semialdehyde + H+ + NADPH (R09281, EC 1.1.1.-). Catalysed by glyoxylate/succinic semialdehyde reductase: 107841810, 107861722, 124885406.
  Crotonoyl-CoA <=> (S)-3-Hydroxybutanoyl-CoA. (S)-3-Hydroxybutanoyl-CoA <=> Crotonoyl-CoA + H2O (R03026, EC 4.2.1.17). Catalysed by enoyl-CoA hydratase: 107879181.
  Acetoacetyl-CoA <=> Acetyl-CoA. 2 Acetyl-CoA <=> CoA + Acetoacetyl-CoA (R00238, EC 2.3.1.9). Catalysed by acetyl-CoA C-acetyltransferase: 107870097, 107878086, 124885390.
  2-Oxoglutarate <=> Isocitrate. Isocitrate + NADP+ <=> 2-Oxoglutarate + CO2 + NADPH + H+ (R00267, EC 1.1.1.42). Catalysed by isocitrate dehydrogenase: 107851123, 107860662, 107863838, 107878768, 107880057, 124885531.
  Isocitrate <=> cis-Aconitate. Isocitrate <=> cis-Aconitate + H2O (R01900, EC 4.2.1.3). Catalysed by aconitate hydratase: 107856335, 107878225, 107878229.
  cis-Aconitate <=> Citrate. Citrate <=> cis-Aconitate + H2O (R01325, EC 4.2.1.3). Catalysed by aconitate hydratase: 107856335, 107878225, 107878229.
  Citrate <=> Acetyl-CoA. ATP + Citrate + CoA <=> ADP + Orthophosphate + Acetyl-CoA + Oxaloacetate (R00352, EC 2.3.3.8). Catalysed by ATP citrate (pro-S)-lyase: 107843004, 107848280, 107850974, 107855564, 107871184, 107879119.
  Oxaloacetate + Acetyl-CoA <=> Citrate. Citrate + CoA <=> Acetyl-CoA + H2O + Oxaloacetate (R00351, EC 2.3.3.1). Catalysed by citrate synthase: 107843119, 107855661, 107878469.
  Isocitrate <=> Oxalosuccinate. Isocitrate + NADP+ <=> Oxalosuccinate + NADPH + H+ (R01899, EC 1.1.1.42). Catalysed by isocitrate dehydrogenase: 107851123, 107860662, 107863838, 107878768, 107880057, 124885531.
  Oxalosuccinate <=> 2-Oxoglutarate. Oxalosuccinate <=> 2-Oxoglutarate + CO2 (R00268, EC 1.1.1.42). Catalysed by isocitrate dehydrogenase: 107851123, 107860662, 107863838, 107878768, 107880057, 124885531.
  2-Oxoglutarate <=> L-Glutamate. L-Glutamate + NADP+ + H2O <=> 2-Oxoglutarate + Ammonia + NADPH + H+ (R00248, EC 1.4.1.3, 1.4.1.4). Catalysed by glutamate dehydrogenase (NAD(P)+): 107843990, 107871098, 124890021, 124890029, 124895738, 124895743, 124898980; glutamate dehydrogenase (NADP+): 107839840.
  Glycine <=> L-Serine. 5,10-Methylenetetrahydrofolate + Glycine + H2O <=> Tetrahydrofolate + L-Serine (R00945, EC 2.1.2.1). Catalysed by glycine hydroxymethyltransferase: 107838932, 107839921, 107850203, 107860120, 107867328, 107871288.
  L-Serine <=> Hydroxypyruvate. L-Serine + Glyoxylate <=> Hydroxypyruvate + Glycine (R00588, EC 2.6.1.45). Catalysed by alanine-glyoxylate transaminase / serine-glyoxylate transaminase / serine-pyruvate transaminase: 107850292.
  Hydroxypyruvate <=> D-Glycerate. D-Glycerate + NAD+ <=> Hydroxypyruvate + NADH + H+ (R01388, EC 1.1.1.29, 1.1.1.81). Catalysed by glycerate dehydrogenase: 107840578; glyoxylate/hydroxypyruvate reductase: 107866355, 107872456, 107872466, 107872474, 107872488.
  2-Phospho-D-glycerate <=> Phosphoenolpyruvate. 2-Phospho-D-glycerate <=> Phosphoenolpyruvate + H2O (R00658, EC 4.2.1.11). Catalysed by enolase 1/2/3: 107843197, 107862371, 107875499.
  5-Carboxy-2-pentenoyl-CoA <=> (3S)-3-Hydroxyadipyl-CoA. 5-Carboxy-2-pentenoyl-CoA + H2O <=> (3S)-3-Hydroxyadipyl-CoA (R06942, EC 4.2.1.17). Catalysed by enoyl-CoA hydratase: 107879181.
  (3S)-3-Hydroxyadipyl-CoA <=> 3-Oxoadipyl-CoA. (3S)-3-Hydroxyadipyl-CoA + NAD+ <=> 3-Oxoadipyl-CoA + NADH + H+ (R06941, EC 1.1.1.157). Catalysed by 3-hydroxybutyryl-CoA dehydrogenase: 107878648.
  Acetate <=> Acetyl-CoA. ATP + Acetate + CoA <=> AMP + Diphosphate + Acetyl-CoA (R00235, EC 6.2.1.1). Catalysed by acetyl-CoA synthetase: 107860795; acetate/butyrate---CoA ligase: 107851004, 107878670.
  Formate + Tetrahydrofolate <=> 10-Formyltetrahydrofolate. Tetrahydrofolate + Formate + ATP <=> ADP + Orthophosphate + 10-Formyltetrahydrofolate (R00943, EC 6.3.4.3). Catalysed by formate--tetrahydrofolate ligase: 107874073.
  5,10-Methylenetetrahydrofolate <=> 5-Methyltetrahydrofolate. 5-Methyltetrahydrofolate + NAD+ <=> 5,10-Methylenetetrahydrofolate + NADH + H+ (R07168, EC 1.5.1.54). Catalysed by methylenetetrahydrofolate reductase (NADH): 107850886, 107871423.
  (2R)-3-Sulfolactate <=> 3-Sulfopyruvate. (2R)-3-Sulfolactate + NAD+ <=> 3-Sulfopyruvate + NADH + H+ (R07136, EC 1.1.1.37). Catalysed by malate dehydrogenase: 107844759, 107864181; malate dehydrogenase: 107840119, 107842361, 107858619, 107862248, 107864539, 107878622.
  L-Aspartate <=> 4-Phospho-L-aspartate. ATP + L-Aspartate <=> ADP + 4-Phospho-L-aspartate (R00480, EC 2.7.2.4). Catalysed by aspartate kinase: 107838766; bifunctional aspartokinase / homoserine dehydrogenase 1: 107867926, 107879648.
  4-Phospho-L-aspartate <=> L-Aspartate 4-semialdehyde. L-Aspartate 4-semialdehyde + Orthophosphate + NADP+ <=> 4-Phospho-L-aspartate + NADPH + H+ (R02291, EC 1.2.1.11). Catalysed by aspartate-semialdehyde dehydrogenase: 107838765.
  3-Oxopropanoate <=> Acetyl-CoA. 3-Oxopropanoate + CoA + NAD+ <=> Acetyl-CoA + CO2 + NADH + H+ (R00705, EC 1.2.1.18, 1.2.1.27). Catalysed by malonate-semialdehyde dehydrogenase (acetylating) / methylmalonate-semialdehyde dehydrogenase: 107840111.
  3-Oxopropanoate <=> Acetyl-CoA. 3-Oxopropanoate + CoA + NADP+ <=> Acetyl-CoA + CO2 + NADPH + H+ (R00706, EC 1.2.1.18). Catalysed by malonate-semialdehyde dehydrogenase (acetylating) / methylmalonate-semialdehyde dehydrogenase: 107840111.
  D-Fructose 6-phosphate <=> D-Fructose 1,6-bisphosphate. ATP + D-Fructose 6-phosphate <=> ADP + D-Fructose 1,6-bisphosphate (R00756, EC 2.7.1.11). Catalysed by 6-phosphofructokinase 1: 107838898, 107850324, 107851138, 107863539, 107870082, 107870147, 107878064, 124888484.
  Oxaloacetate <=> Phosphoenolpyruvate. ATP + Oxaloacetate <=> ADP + Phosphoenolpyruvate + CO2 (R00341, EC 4.1.1.49). Catalysed by phosphoenolpyruvate carboxykinase (ATP): 107851818, 107867324.
  Sulfate <=> Adenylyl sulfate. ATP + Sulfate <=> Diphosphate + Adenylyl sulfate (R00529, EC 2.7.7.4). Catalysed by 3'-phosphoadenosine 5'-phosphosulfate synthase: 107864673, 107868476, 107868478.
  Adenylyl sulfate <=> 3'-Phosphoadenylyl sulfate. ATP + Adenylyl sulfate <=> ADP + 3'-Phosphoadenylyl sulfate (R00509, EC 2.7.1.25). Catalysed by adenylylsulfate kinase: 107848526, 107858643, 107860189, 124893460; 3'-phosphoadenosine 5'-phosphosulfate synthase: 107864673, 107868476, 107868478.
  Sulfite <=> Hydrogen sulfide. Hydrogen sulfide + 6 Oxidized ferredoxin + 3 H2O <=> Sulfite + 6 Reduced ferredoxin + 6 H+ (R00859, EC 1.8.7.1). Catalysed by sulfite reductase (ferredoxin): 107854050.
  Acetaldehyde <=> Acetate. Acetaldehyde + NAD+ + H2O <=> Acetate + NADH + H+ (R00710, EC 1.2.1.3). Catalysed by aldehyde dehydrogenase (NAD+): 107848079, 107859921, 107860628, 107862407, 107873002; aldehyde dehydrogenase family 7 member A1: 107861672.
  Glycolate <=> Glyoxylate. Glycolate + NADP+ <=> Glyoxylate + NADPH + H+ (R00465, EC 1.1.1.79). Catalysed by glyoxylate/hydroxypyruvate reductase: 107866355, 107872456, 107872466, 107872474, 107872488; glyoxylate/succinic semialdehyde reductase: 107841810, 107861722, 124885406.
  Glycolate <=> Glyoxylate. Glycolate + Oxygen <=> Glyoxylate + Hydrogen peroxide (R00475, EC 1.1.3.15). Catalysed by (S)-2-hydroxy-acid oxidase: 107838817, 107845595, 107852026, 107861682, 107861683.
  Glycolate <=> Glyoxylate. Glycolate + NAD+ <=> Glyoxylate + NADH + H+ (R00717, EC 1.1.1.29). Catalysed by glycerate dehydrogenase: 107840578.
  3-Hydroxypropanoate <=> 3-Oxopropanoate. 3-Hydroxypropanoate + NAD+ <=> 3-Oxopropanoate + NADH + H+ (R01608, EC 1.1.1.59). Catalysed by 3-hydroxyisobutyrate/3-hydroxypropionate dehydrogenase: 107853316.
  Succinate <=> Succinyl-CoA. ITP + Succinate + CoA <=> IDP + Orthophosphate + Succinyl-CoA (R00727, EC 6.2.1.4). Catalysed by succinyl-CoA synthetase alpha subunit: 107838721, 107858459, 124885423; succinyl-CoA synthetase beta subunit: 107875306.
  Fumarate + Acetoacetate <=> 4-Fumarylacetoacetate. Acetoacetate + Fumarate <=> 4-Fumarylacetoacetate + H2O (R01364, EC 3.7.1.2). Catalysed by fumarylacetoacetase: 107851284, 107870106.
  (S)-Malate <=> Glyoxylate. (S)-Malate + CoA <=> Acetyl-CoA + H2O + Glyoxylate (R00472, EC 2.3.3.9). Catalysed by malate synthase: 107862684, 107862685.
  Pyruvate <=> Phosphoenolpyruvate. ATP + Pyruvate <=> ADP + Phosphoenolpyruvate (R00200, EC 2.7.1.40). Catalysed by pyruvate kinase: 107840161, 107843171, 107843616, 107850589, 107857624, 107863168, 107864665, 107869328, 107870413, 107877384, 124885405.
  Pyruvate <=> Acetyl-CoA. Pyruvate + CoA + NAD+ <=> Acetyl-CoA + CO2 + NADH + H+ (R00209, EC 1.2.1.104). Catalysed by pyruvate dehydrogenase E1 component subunit alpha: 107841791, 107847622, 107856624, 107870745; pyruvate dehydrogenase E1 component subunit beta: 107846758, 107847937, 107859051, 107862877, 107870448, 107875817; dihydrolipoyl dehydrogenase: 107839682, 107850225, 107871206, 107871223; pyruvate dehydrogenase E2 component (dihydrolipoyllysine-residue acetyltransferase): 107847314, 107850766, 107867814, 107877500.
  (S)-3-Hydroxybutanoyl-CoA <=> Acetoacetyl-CoA. (S)-3-Hydroxybutanoyl-CoA + NADP+ <=> Acetoacetyl-CoA + NADPH + H+ (R01976, EC 1.1.1.157). Catalysed by 3-hydroxybutyryl-CoA dehydrogenase: 107878648.
  L-Glutamate <=> L-Glutamine. 2 L-Glutamate + 2 Oxidized ferredoxin <=> L-Glutamine + 2-Oxoglutarate + 2 Reduced ferredoxin + 2 H+ (R00021, EC 1.4.7.1). Catalysed by glutamate synthase (ferredoxin): 107852264.
  L-Glutamate <=> L-Glutamine. 2 L-Glutamate + NAD+ <=> L-Glutamine + 2-Oxoglutarate + NADH + H+ (R00093, EC 1.4.1.14). Catalysed by glutamate synthase (NADH): 107855963.
  L-Glutamate <=> 2-Oxoglutarate. L-Glutamate + NAD+ + H2O <=> 2-Oxoglutarate + Ammonia + NADH + H+ (R00243, EC 1.4.1.3). Catalysed by glutamate dehydrogenase (NAD(P)+): 107843990, 107871098, 124890021, 124890029, 124895738, 124895743, 124898980.
  2-Oxoglutarate <=> Succinyl-CoA. 2-Oxoglutarate + CoA + NAD+ <=> Succinyl-CoA + CO2 + NADH + H+ (R08549, EC 1.2.1.105). Catalysed by 2-oxoglutarate dehydrogenase E1 component: 107853311, 107870252; dihydrolipoyl dehydrogenase: 107839682, 107850225, 107871206, 107871223; 2-oxoglutarate dehydrogenase E2 component (dihydrolipoamide succinyltransferase): 107853074, 107878742.
  L-Glutamate <=> 4-Aminobutanoate. L-Glutamate <=> 4-Aminobutanoate + CO2 (R00261, EC 4.1.1.15). Catalysed by glutamate decarboxylase: 107838791, 107850578, 107853724, 107862809.
  4-Aminobutanoate <=> Succinate semialdehyde. 4-Aminobutanoate + Pyruvate <=> Succinate semialdehyde + L-Alanine (R10178, EC 2.6.1.96). Catalysed by 4-aminobutyrate---pyruvate transaminase: 107841786, 107862720.

Name of this pathway: Microbial metabolism in diverse environments - Capsicum annuum (peppers)
KEGG pathway cann01120
Class: Pathway map
